Organism: Bos taurus
Category: Metabolite Pathway / Metabolic

Description:
A triglyceride (TG, triacylglycerol, TAG, or triacylglyceride) is an ester derived from glycerol and three fatty acids. Triglycerides are the main constituents of body fat in humans and other animals, as well as vegetable fat. They are also present in the blood to enable the bidirectional transference of adipose fat and blood glucose from the liver, and are a major component of human skin oils (Wikipedia). De novo biosynthesis of triglycerides is also known as the phosphatidic acid pathway, and it is mainly associated with the liver and adipose tissue. All membrane-localized enzymes are coloured dark green in the image. First, dihydroxyacetone phosphate (or glycerone phosphate) from glycolysis is used by the cytosolic enzyme glycerol-3-phosphate dehydrogenase [NAD(+)] to synthesize sn-glycerol 3-phosphate. Second, the mitochondrial outer membrane enzyme glycerol-3-phosphate acyltransferase esterifies an acyl-group to the sn-1 position of sn-glycerol 3-phosphate to form 1-acyl-sn-glycerol 3-phosphate (lysophosphatidic acid or LPA). The next three steps are localized to the endoplasmic reticulum membrane. The enzyme 1-acyl-sn-glycerol-3-phosphate acyltransferase converts LPA into phosphatidic acid (1,2-diacyl-sn-glycerol 3-phosphate) by esterifying an acyl-group to the sn-2 position of the glycerol backbone. Next, magnesium-dependent phosphatidate phosphatase catalyzes the conversion of phosphatidic acid into diacylglycerol. Last, the enzyme diacylglycerol O-acyltransferase synthesizes triacylglycerol from diacylglycerol and a fatty acyl-CoA.

Reactions and transport:
1. NADH + Dihydroxyacetone phosphate + Hydrogen Ion => NAD + Glycerol 3-phosphate; catalysed by Glycerol-3-phosphate dehydrogenase [NAD(+)], cytoplasmic (GPD1)
2. Eicosapentaenoyl-CoA + Glycerol 3-phosphate => Coenzyme A + LPA(20:5(5Z,8Z,11Z,14Z,17Z)/0:0); catalysed by Dihydroxyacetone phosphate acyltransferase (GNPAT)
3. Transport: LPA(20:5(5Z,8Z,11Z,14Z,17Z)/0:0) [Mitochondrial Outer Membrane] => LPA(20:5(5Z,8Z,11Z,14Z,17Z)/0:0) [Endoplasmic Reticulum Membrane]
4. Eicosapentaenoyl-CoA + LPA(20:5(5Z,8Z,11Z,14Z,17Z)/0:0) => Coenzyme A + PA(20:5(5Z,8Z,11Z,14Z,17Z)/20:5(5Z,8Z,11Z,14Z,17Z)); catalysed by 1-acyl-sn-glycerol-3-phosphate acyltransferase alpha (AGPAT1)
5. Water + PA(20:5(5Z,8Z,11Z,14Z,17Z)/20:5(5Z,8Z,11Z,14Z,17Z)) => DG(20:5(5Z,8Z,11Z,14Z,17Z)/20:5(5Z,8Z,11Z,14Z,17Z)/0:0) + Phosphate; catalysed by Lipin 1 (LPIN1)
6. DG(20:5(5Z,8Z,11Z,14Z,17Z)/20:5(5Z,8Z,11Z,14Z,17Z)/0:0) + Docosadienoyl-CoA => Coenzyme A + TG(20:5(5Z,8Z,11Z,14Z,17Z)/20:5(5Z,8Z,11Z,14Z,17Z)/22:2(13Z,16Z)); catalysed by Diacylglycerol O-acyltransferase 1 (DGAT1)

Linked pathways:
Glycolysis via Dihydroxyacetone phosphate

Proteins:
Glycerol-3-phosphate dehydrogenase [NAD(+)], cytoplasmic (GPD1, Q5EA88); Dihydroxyacetone phosphate acyltransferase (GNPAT, A4IF87); Lipin 1 (LPIN1, E1BPE8); Diacylglycerol O-acyltransferase 1 (DGAT1, Q8MK44); 1-acyl-sn-glycerol-3-phosphate acyltransferase alpha (AGPAT1, Q95JH2)

Metabolites:
Coenzyme A; DG(20:5(5Z,8Z,11Z,14Z,17Z)/20:5(5Z,8Z,11Z,14Z,17Z)/0:0); Dihydroxyacetone phosphate; Docosadienoyl-CoA; Eicosapentaenoyl-CoA; Glycerol 3-phosphate; Hydrogen Ion; LPA(20:5(5Z,8Z,11Z,14Z,17Z)/0:0); NAD; NADH; PA(20:5(5Z,8Z,11Z,14Z,17Z)/20:5(5Z,8Z,11Z,14Z,17Z)); Phosphate; TG(20:5(5Z,8Z,11Z,14Z,17Z)/20:5(5Z,8Z,11Z,14Z,17Z)/22:2(13Z,16Z)); Water

References:
PMID 8944226, PMID 16305752, PMID 11860120, PMID 19393038, PMID 11827942, PMID 12077321

Pathway: De Novo Triacylglycerol Biosynthesis TG(20:5(5Z,8Z,11Z,14Z,17Z)/20:5(5Z,8Z,11Z,14Z,17Z)/22:2(13Z,16Z)) (SMP0076934, PW077950)